superoxide radicals degradation in an organism or community that the file does not name
Subsystem of soybeangeorge (diCenzo-Lab/011_2023_Soybean_FBA), a genome-scale metabolic model of an organism or community that the file does not name. It holds 5 reactions and 17 genes.
The model file names no subsystems; reactions are grouped by the subsystem or pathway that their identifiers have in BiGG, VMH, KEGG or MetaCyc, so a group may be only a fragment of its pathway.

- 2 hydrogen peroxide → 2 H2O + oxygen in the peroxisome. hydrogen-peroxide:hydrogen-peroxide oxidoreductase, encoded by GN7V-61479 or GN7V-48619 or GN7V-48124 or GN7V-53454.
- 2 H+ + 2 superoxide anion → hydrogen peroxide + oxygen in the cytosol. Superoxide:superoxide oxidoreductase, encoded by GN7V-44609 or GN7V-45494 or GN7V-46596 or GN7V-47450 or GN7V-48220 or GN7V-53680 or GN7V-56310 or GN7V-56419 or GN7V-58175 or GN7V-59212 or GN7V-60028 or GN7V-60793 or GN7V-63353.
- 2 H+ + 2 superoxide → OXYGEN-MOLECULE m + hydrogen peroxide in the mitochondrion. Superoxide:superoxide oxidoreductase, encoded by GN7V-44609 or GN7V-45494 or GN7V-46596 or GN7V-47450 or GN7V-48220 or GN7V-53680 or GN7V-56310 or GN7V-56419 or GN7V-58175 or GN7V-59212 or GN7V-60028 or GN7V-60793 or GN7V-63353.
- 2 H+ + 2 superoxide → hydrogen peroxide + oxygen in the plastid. Superoxide:superoxide oxidoreductase, encoded by GN7V-44609 or GN7V-45494 or GN7V-46596 or GN7V-47450 or GN7V-48220 or GN7V-53680 or GN7V-56310 or GN7V-56419 or GN7V-58175 or GN7V-59212 or GN7V-60028 or GN7V-60793 or GN7V-63353.
- 2 H+ + 2 superoxide → hydrogen peroxide + oxygen in the peroxisome. Superoxide:superoxide oxidoreductase, encoded by GN7V-44609 or GN7V-45494 or GN7V-46596 or GN7V-47450 or GN7V-48220 or GN7V-53680 or GN7V-56310 or GN7V-56419 or GN7V-58175 or GN7V-59212 or GN7V-60028 or GN7V-60793 or GN7V-63353.